One subsystem of Brevundimonas-naejangsanensis (paromita98/RECONSTRUCTION-OF-GENOME-SCALE-METABOLIC-MODEL), a genome-scale metabolic model of Brevundimonas naejangsanensis: 7 reactions.

reaction | equation | compartment | EC | gene rule | PMID
flavanone lyase (decyclizing) | Isosalipurpol → Naringenin | cytosol | 5.5.1.6 | - | -
Flavanone lyase (decyclizing) | 2'-Hydroxychalcone → Flavanone | cytosol | 5.5.1.6 | - | -
flavanone lyase (decyclizing) | Isoliquiritigenin → Liquiritigenin | cytosol | 5.5.1.6 | - | -
flavanone lyase (decyclizing) | Pinocembrin chalcone → Pinocembrin | cytosol | 5.5.1.6 | - | -
flavanone lyase (decyclizing) | Butein → Butin | cytosol | 5.5.1.6 | - | -
Flavanone lyase (decyclizing) | 2'-Hydroxychalcone → (2S)-Flavanone | cytosol | 5.5.1.6 | - | -
Taxofolin isomerase | Taxifolin ⇌ Alphitonin-c0 | cytosol | 5.5.1.6 | - | -

Subsystem: isoflavonoid biosynthesis I